model_modified (SysBioChalmers/EnzymeConstrained_humanModels): Protein modification
Organism: Homo sapiens
4 reactions and 132 genes.

reaction | equation | compartment | EC | gene rule | PMID
HMR_7621 | arginine → [protein]-L-arginine + H+ + H2O | cytosol | - | - | -
HMR_7622 | [protein]-L-arginine + H2O → [protein]-L-citrulline + NH3 | cytosol | 3.5.3.15 | PADI1 or PADI6 | -
HMR_7617 | [protein]-L-tyrosine + ATP → [protein]-tyrosine-phosphate + ADP | cytosol | 2.7.10.1, 2.7.10.2, 2.7.12.1, 2.7.12.2 | (ERBB2 and EGFR) or (MAP2K2 and MAP2K1) or DYRK4 or FYN or CLK1 or MUSK or MAP2K3 or STYK1 or TNK2 or LTK or ERBB3 or MAP2K4 or FGFR3 or TESK2 or TXK or MAP2K7 or FGFR1 or TYRO3 or JAK2 or ABL1 or PTK6 or CSK or DYRK1B or TYK2 or MET or EPHB6 or TESK1 or PTK7 or TTK or CLK4 or PDGFRB or EPHA4 or DYRK2 or EPHB2 or TEC or MAP2K5 or IGF1R or LMTK3 or EPHA2 or ABL2 or DYRK3 or FER or MERTK or DYRK1A or FGFR4 or JAK1 or RYK or MST1R or LMTK2 or AXL or SPRYD3 or PBK or PTK2 or INSR or PEAK1 or TNK1 or YES1 or CLK2 or CLK3 or CSF1R or ROR1 or EPHB4 or SRC or DDR1 or LYN or PRAG1 | -
HMR_7618 | [protein]-tyrosine-phosphate + H2O → [protein]-L-tyrosine + Pi | cytosol | 3.1.3.48 | PTPRU or PTPN3 or PTPN21 or PTPN18 or PTPN23 or CDC14A or PTPRH or CDC14B or DUSP12 or SSH1 or PTPN4 or MTMR3 or CDKN3 or CDC25B or PTPRS or DUSP3 or PTPMT1 or DUSP16 or PTPN6 or PTP4A1 or EYA4 or EPM2A or DUSP22 or DNAJC6 or DUSP1 or DUSP4 or PTPN12 or STYXL1 or PTPRE or PTPRA or DUSP5 or DUSP6 or SSH2 or PTPRF or DUSP10 or ACP1 or DUSP11 or PTPRG or PTPRJ or PTPN14 or PTPRK or PTPRR or PTPDC1 or EYA3 or CDC25C or DUSP23 or PTPN13 or CDC25A or DUSP7 or DUSP18 or PTPN9 or SSH3 or PTPRM or PTPN2 or PTPN11 or PTP4A2 or PTP4A3 or DUSP28 or PTPN1 or CHMP4A or TPTE or DUSP14 | -

Genes: ERBB2, EGFR, MAP2K2, MAP2K1, DYRK4, FYN, CLK1, MUSK, MAP2K3, STYK1, TNK2, LTK, ERBB3, MAP2K4, FGFR3, TESK2, TXK, MAP2K7, FGFR1, TYRO3, JAK2, ABL1, PTK6, CSK, DYRK1B, TYK2, MET, EPHB6, TESK1, PTK7, TTK, CLK4, PDGFRB, EPHA4, DYRK2, EPHB2, TEC, MAP2K5, IGF1R, LMTK3, EPHA2, ABL2, DYRK3, FER, MERTK, DYRK1A, FGFR4, JAK1, RYK, MST1R, LMTK2, AXL, SPRYD3, PBK, PTK2, INSR, PEAK1, TNK1, YES1, CLK2, CLK3, CSF1R, ROR1, EPHB4, SRC, DDR1, LYN, PRAG1, PTPRU, PTPN3, PTPN21, PTPN18, PTPN23, CDC14A, PTPRH, CDC14B, DUSP12, SSH1, PTPN4, MTMR3, CDKN3, CDC25B, PTPRS, DUSP3, PTPMT1, DUSP16, PTPN6, PTP4A1, EYA4, EPM2A, DUSP22, DNAJC6, DUSP1, DUSP4, PTPN12, STYXL1, PTPRE, PTPRA, DUSP5, DUSP6, SSH2, PTPRF, DUSP10, ACP1, DUSP11, PTPRG, PTPRJ, PTPN14, PTPRK, PTPRR, PTPDC1, EYA3, CDC25C, DUSP23, PTPN13, CDC25A, DUSP7, DUSP18, PTPN9, SSH3, PTPRM, PTPN2, PTPN11, PTP4A2, PTP4A3, DUSP28, PTPN1, CHMP4A, TPTE, DUSP14, PADI1, PADI6